One subsystem of Zymomonas_mobilis_subsp__mobilis_ATCC_10988_SEED_model (sandialabs/RetSynth), a genome-scale metabolic model of Zymomonas mobilis: 22 reactions and 12 genes.
The model file names no subsystems; reactions are grouped by the subsystem or pathway that their identifiers have in BiGG, VMH, KEGG or MetaCyc, so a group may be only a fragment of its pathway.

- 2 H+ + Siroheme <-> Sirohydrochlorin + Fe2+ in the cytosol_0. S-Adenosyl-L-methionine:uroporphyrin-III C-methyltransferase (EC 4.99.1.4), encoded by kb|g.2283.peg.779 or kb|g.2283.peg.542.
- NAD + Precorrin 2 <-> H+ + NADH + Sirohydrochlorin in the cytosol_0. S-Adenosyl-L-methionine:uroporphyrin-III C-methyltransferase (EC 1.3.1.76), encoded by (kb|g.2283.peg.779 or kb|g.2283.peg.542) or (kb|g.2283.peg.779 or kb|g.2283.peg.542).
- 2 5-Aminolevulinate -> H+ + 2 H2O + Porphobilinogen in the cytosol_0. 5-Aminolevulinate hydro-lyase(adding 5-aminolevulinate and (EC 4.2.1.24), encoded by kb|g.2283.peg.710.
- H2O + 4 Porphobilinogen -> 4 NH3 + Hydroxymethylbilane in the cytosol_0. Porphobilinogen ammonia-lyase (polymerizing) (EC 4.3.1.8), encoded by kb|g.2283.peg.180.
- Hydroxymethylbilane <-> UroporphyrinogenIII + H2O in the cytosol_0. Hydroxymethylbilane hydro-lyase(cyclizing) (EC 4.2.1.75), encoded by kb|g.2283.peg.730.
- UroporphyrinogenIII + 2 S-Adenosyl-L-methionine <-> 2 H+ + 2 S-Adenosyl-homocysteine + Precorrin 2 in the cytosol_0. S-Adenosyl-L-methionine:uroporphyrin-III C-methyltransferase (EC 2.1.1.107), encoded by kb|g.2283.peg.779 or kb|g.2283.peg.542.
- UroporphyrinogenIII + 4 H+ <-> CoproporphyrinogenIII + 4 CO2 in the cytosol_0. Uroporphyrinogen-III carboxy-lyase (EC 4.1.1.37), encoded by kb|g.2283.peg.618.
- CoproporphyrinogenIII + 2 S-Adenosyl-L-methionine <-> 2 5'-Deoxyadenosine + 2 L-Methionine + 2 CO2 + ProtoporphyrinogenIX in the cytosol_0. coproporphyrinogen-III:S-adenosyl-L-methionine (EC 1.3.99.22), encoded by kb|g.2283.peg.1574.
- 2 H+ + CoproporphyrinogenIII + O2 <-> 2 H2O + 2 CO2 + ProtoporphyrinogenIX in the cytosol_0. Coproporphyrinogen:oxygen oxidoreductase(decarboxylating) (EC 1.3.3.3), encoded by kb|g.2283.peg.163.
- 4 H+ + UroporphyrinogenI <-> CoproporphyrinogenI + 4 CO2 in the cytosol_0. Uroporphyrinogen I carboxy-lyase (EC 4.1.1.37), encoded by kb|g.2283.peg.618.
- ATP + Cbl <-> Triphosphate + Calomide in the cytosol_0. cob(I)alamin adenosyltransferase (EC 2.5.1.17), encoded by kb|g.2283.peg.1998.
- ATP + Cobinamide <-> Adenosyl cobinamide + Triphosphate in the cytosol_0. ATP:cobinamide Cobeta-adenosyltransferase (EC 2.5.1.17), encoded by kb|g.2283.peg.1998.
- ATP + Cob(I)yrinate diamide <-> Adenosyl cobyrinate diamide + Triphosphate in the cytosol_0. ATP:cob(I)yrinic acid-a,c-diamide Cobeta-adenosyltransferase (EC 2.5.1.17), encoded by kb|g.2283.peg.1998.
- Adenosyl cobinamide + GTP -> H+ + Adenosyl cobinamide phosphate + GDP in the cytosol_0. rxn04413 (EC 2.7.1.156), encoded by unknown gene.
- H+ + Adenosyl cobinamide phosphate + GTP -> Adenosylcobinamide-GDP + PPi in the cytosol_0. Adenosyl cobinamide phosphate guanyltransferase (EC 2.7.7.62), encoded by unknown gene.
- Adenosylcobinamide-GDP + alpha-Ribazole -> GMP + Calomide in the cytosol_0. Adenosylcobalamin 5'-phosphate synthase (EC 2.7.8.26), encoded by unknown gene.
- Hydrogenobyrinate diamide + ATP + H2O + Co2+ <-> 2 H+ + Phosphate + Cob(II)yrinate diamide + ADP in the cytosol_0. cobaltochelatase (EC 6.6.1.2), encoded by kb|g.2283.peg.1371 or kb|g.2283.peg.1496.
- H+ + ATP + tRNA-Glu + L-Glutamate -> AMP + L-Glutamyl-tRNA-Glu + PPi in the cytosol_0. L-Glutamate:tRNA(Glu) ligase (AMP-forming) (EC 6.1.1.24), encoded by kb|g.2283.peg.229.
- Heme + 2 H+ -> Fe2+ + Protoporphyrin in the cytosol_0. Protoporphyrin ferro-lyase (EC 4.99.1.1), encoded by unknown gene.
- 6 H2O + 2 Protoporphyrin -> 3 O2 + 2 ProtoporphyrinogenIX in the cytosol_0. Protoporphyrinogen-IX:oxygen oxidoreductase (EC 1.3.3.4), encoded by unknown gene.
- Dimethylbenzimidazole + Nicotinate ribonucleotide -> H+ + Niacin + alpha-Ribazole 5'-phosphate in the cytosol_0. Nicotinate-nucleotide:dimethylbenzimidazole (EC 2.4.2.21), encoded by unknown gene.
- H2O + alpha-Ribazole 5'-phosphate -> H+ + alpha-Ribazole + Phosphate in the cytosol_0. alpha-ribazole 5-phosphate phosphatase (EC 3.1.3.73), encoded by unknown gene.

Subsystem: Porphyrin and chlorophyll metabolism